chlorophyllcycle in an organism or community that the file does not name
Subsystem of PlantCoreMetabolism v2.0.0 (cropsinsilico/tissue-specific-FBA-models), a genome-scale metabolic model of an organism or community that the file does not name. It holds 7 reactions.

1. RXN-7676:Chlorophyllide-a oxygenase (RXN_7676_p), EC 1.13.12.14
   NADPH + OXYGEN-MOLECULE + H+ + CHLOROPHYLLIDE-A => NADP + H2O + CPD-7015  (plastid)

2. RXN-7677:Chlorophyllide-a oxygenase (RXN_7677_p), EC 1.13.12.14
   CPD-7015 + NADPH + OXYGEN-MOLECULE + H+ => CPD-7014 + NADP + 2 H2O  (plastid)

3. RXN-7674:NIL (RXN_7674_p), EC 2.5.1.-
   CPD-7014 + 0.2 aPHYTYL-PYROPHOSPHATE_p + 0.8 PHYTYL-PYROPHOSPHATE => CHLOROPHYLL-B + 0.65 H+ + 0.55 PPi + 0.45 bPPI  (plastid)

4. RXN-7678:NIL (RXN_7678_NAD_p), EC 1.1.1.294
   CHLOROPHYLL-B + NADH + H+ => CPD-7016 + NAD  (plastid)

5. RXN-7679:NIL (RXN_7679_p), EC 1.17.7.-
   CPD-7016 + 2 Reduced_ferredoxins + 2 H+ => CHLOROPHYLL-A + 2 Oxidized_ferredoxins + H2O  (plastid)

6. RXN1F-66:NIL (RXN1F_66_p), EC 2.5.1.62
   0.2 aPHYTYL-PYROPHOSPHATE_p + 0.8 PHYTYL-PYROPHOSPHATE + CHLOROPHYLLIDE-A <=> CHLOROPHYLL-A + 0.65 H+ + 0.55 PPi + 0.45 bPPI  (plastid)

7. RXN-7678:NIL (RXN_7678_NADP_p), EC 1.1.1.294
   CHLOROPHYLL-B + H+ + NADPH => CPD-7016 + NADP  (plastid)